Primary bile acid biosynthesis in Lacticaseibacillus rhamnosus
Subsystem of Lactobacillus rhamnosus strain Lrh26 (Tjmoutinho/Lactobacillus), a genome-scale metabolic model of Lacticaseibacillus rhamnosus. It holds 6 reactions and 2 genes.
The model file names no subsystems; reactions are grouped by the subsystem or pathway that their identifiers have in BiGG, VMH, KEGG or MetaCyc, so a group may be only a fragment of its pathway.

1. chenodeoxycholoyltaurine amidohydrolase (rxn02796_c), EC 3.5.1.24, 3.5.1.74
   H2O + Taurochenodeoxycholate ⇌ Taurine + Chenodiol  (cytosol)
   Genes: 47715_._142_._peg_._1692

2. Taurocholate amidohydrolase (rxn02015_c), EC 3.5.1.24
   H2O + Taurocholate ⇌ Taurine + Cholate  (cytosol)
   Genes: 47715_._142_._peg_._1692

3. Glycocholate amidohydrolase (rxn04068_c), EC 3.5.1.24
   H2O + Glycocholate ⇌ Glycine + Cholate  (cytosol)
   Genes: 47715_._142_._peg_._1692

4. Glycochenodeoxycholate amidohydrolase (rxn02795_c), EC 3.5.1.24
   H2O + Glycochenodeoxycholate ⇌ Glycine + Chenodiol  (cytosol)
   Genes: 47715_._142_._peg_._1692

5. 3alpha,7alpha,12alpha-trihydroxy-5beta-cholanoyl-CoA:propanoyl-CoA C-acyltransferase (rxn02639_c), EC 2.3.1.176
   Propionyl-CoA + Choloyl-CoA ⇌ CoA + 3alpha,7alpha,12alpha-Trihydroxy-5beta-24-oxocholestanoyl-CoA  (cytosol)
   Genes: 47715_._142_._peg_._242

6. Propanoyl-CoA:acetyl-CoA C-acyltransferase (rxn14138_c), EC 2.3.1.176
   Propionyl-CoA + Chenodeoxycholoyl-CoA ⇌ CoA + 3alpha,7alpha-Dihydroxy-5beta-24-oxocholestanoyl-CoA  (cytosol)
   Genes: 47715_._142_._peg_._242

Genes: 47715_._142_._peg_._1692, 47715_._142_._peg_._242